Lysine degradation in an organism or community that the file does not name
Subsystem of SRR9220356.asm1 (Gibbons-Lab/2021_microbiome_course_data), a genome-scale metabolic model of an organism or community that the file does not name. It holds 3 reactions and 4 genes.
The model file names no subsystems; reactions are grouped by the subsystem or pathway that their identifiers have in BiGG, VMH, KEGG or MetaCyc, so a group may be only a fragment of its pathway.

1. BUTCT2
   Acetoacetate + Butanoyl-CoA => Acetoacetyl-CoA + Butyrate (n-C4:0)  (cytosol)
   Genes: k141_68_11 and k141_68_12

2. GCDH
   Glutaryl-CoA mitochondria <=> Crotonoyl-CoA + CO2 + H+  (cytosol)
   Genes: k141_115_284

3. OGDE1
   2 Oxoadipate + Lipoamide + H+ => S-Glutaryldihydrolipoamide + CO2  (cytosol)
   Genes: k141_98_194

Genes: k141_68_11, k141_68_12, k141_115_284, k141_98_194